One subsystem of Mergem of draft translated to metanetx (mergem v1.1.0) (natJimenez/eukaryo_methods), a genome-scale metabolic model of an organism or community that the file does not name: 5 reactions and 30 genes.
The model file names no subsystems; reactions are grouped by the subsystem or pathway that their identifiers have in BiGG, VMH, KEGG or MetaCyc, so a group may be only a fragment of its pathway.

1. gluconolactonase
   D-glucono-1,5-lactone + H2O → H+ + D-gluconate  (cytosol)
   Genes: gp_EGV__NINE____FIVE____SIX____ONE____SEVEN______FOUR____SIX______ONE__ or gp_EGW__ZERO____FOUR____NINE____EIGHT____FIVE______FOUR____SIX______ONE__

2. glyceraldehyde oxidoreductase
   D-glyceraldehyde + an oxidized unknown electron carrier + H2O → a reduced unknown electron carrier + H+ + (R)-glycerate  (cytosol)
   Genes: gp_EGV__NINE____EIGHT____EIGHT____ZERO____EIGHT______FOUR____SIX______ONE__ or gp_EGW__ZERO____ONE____THREE____NINE____THREE______FOUR____SIX______ONE__

3. glycerate 2-kinase
   (R)-glycerate + ATP → H+ + 2-phospho-D-glycerate + ADP  (cytosol)
   Genes: gp_EGW__ZERO____FIVE____SIX____SIX____SEVEN______FOUR____SIX______ONE__

4. enolase
   2-phospho-D-glycerate ⇌ phosphoenolpyruvate + H2O  (cytosol)
   Genes: gp_EGW__ONE____THREE____SIX____THREE____THREE______FOUR____SIX______ONE__ or gp_EGV__NINE____EIGHT____FIVE____FOUR____EIGHT______FOUR____SIX______ONE__ or gp_EGW__ONE____THREE____SIX____THREE____TWO______FOUR____SIX______ONE__ or gp_EGW__ZERO____FIVE____ZERO____FIVE____SIX______FOUR____SIX______ONE__ or gp_EGV__NINE____SIX____SEVEN____ONE____ZERO______FOUR____SIX______ONE__ or gp_EGW__ZERO____ONE____EIGHT____SEVEN____THREE______FOUR____SIX______ONE__ or gp_EGW__ZERO____ONE____SEVEN____ONE____ZERO______FOUR____SIX______ONE__ or gp_EGV__NINE____TWO____NINE____SIX____NINE______FOUR____SIX______ONE__ or gp_EGV__NINE____NINE____FIVE____FIVE____ONE______FOUR____SIX______ONE__ or gp_EGV__NINE____EIGHT____ONE____FIVE____FOUR______FOUR____SIX______ONE__ or gp_EGW__ZERO____SEVEN____NINE____NINE____SIX______FOUR____SIX______ONE__ or gp_EGW__ONE____FIVE____ZERO____SIX____FIVE______FOUR____SIX______ONE__ or gp_EGV__NINE____THREE____ZERO____TWO____THREE______FOUR____SIX______ONE__ or gp_EGW__ONE____THREE____SIX____THREE____FOUR______FOUR____SIX______ONE__ or gp_EGV__NINE____TWO____ZERO____TWO____THREE______FOUR____SIX______ONE__ or gp_EGV__NINE____NINE____FIVE____FIVE____ZERO______FOUR____SIX______ONE__ or gp_EGV__NINE____SIX____FOUR____FOUR____NINE______FOUR____SIX______ONE__ or gp_EGV__NINE____THREE____NINE____FOUR____THREE______FOUR____SIX______ONE__

5. pyruvate kinase
   H+ + phosphoenolpyruvate + ADP → pyruvate + ATP  (cytosol)
   Genes: gp_EGW__ZERO____NINE____EIGHT____ONE____FOUR______FOUR____SIX______ONE__ or gp_EGV__NINE____FOUR____SIX____NINE____EIGHT______FOUR____SIX______ONE__ or gp_EGV__NINE____ONE____NINE____THREE____EIGHT______FOUR____SIX______ONE__ or gp_EGW__ZERO____FOUR____FIVE____TWO____FIVE______FOUR____SIX______ONE__ or gp_EGV__NINE____EIGHT____ZERO____SEVEN____SEVEN______FOUR____SIX______ONE__ or gp_EGW__ZERO____FOUR____SEVEN____THREE____TWO______FOUR____SIX______ONE__ or gp_EGW__ONE____FIVE____ONE____TWO____FIVE______FOUR____SIX______ONE__

Subsystem: Entner-Doudoroff pathway II (non-phosphorylative)